SRR9205686.asm1 (Gibbons-Lab/2021_microbiome_course_data): Fructose and mannose metabolism
Organism: an organism or community that the file does not name
8 reactions and 8 genes.
The model file names no subsystems; reactions are grouped by the subsystem or pathway that their identifiers have in BiGG, VMH, KEGG or MetaCyc, so a group may be only a fragment of its pathway.

reaction | equation | compartment | EC | gene rule | PMID
A6PAG | ATP + D-Galactose → ADP + D-Galactose 6-phosphate + H+ | cytosol | - | k141_33_12 | -
A6PAG2 | ATP + Beta D-Galactose → ADP + D-Galactose 6-phosphate + H+ | cytosol | - | k141_33_12 | -
CD6P | CTP + D-Fructose 6-phosphate → CDP + D-Fructose 1,6-bisphosphate + H+ | cytosol | - | k141_24_69 | -
D Fructose 1 phosphate D glyceraldehyde 3 phosphate lyase | D-Fructose 1-phosphate ⇌ Dihydroxyacetone phosphate + D-Glyceraldehyde | cytosol | 4.1.2.13 | k141_82_99 | -
ID6P | D-Fructose 6-phosphate + ITP → D-Fructose 1,6-bisphosphate + H+ + IDP | cytosol | - | k141_24_69 | -
Mannose 1 phosphate guanylyltransferase | GTP + H+ + D-Mannose 1-phosphate → GDP-D-mannose + Diphosphate | cytosol | 2.7.7.13 | k141_18_45 or k141_70_29 | -
D sorbitol dehydrogenase  D fructose producing | NAD+ + D-Sorbitol → D-Fructose + H+ + NADH | cytosol | 1.1.1.14, 1.1.1.15 | k141_21_18 or k141_31_5 or k141_77_8 | -
UTP:D-fructose-6-phosphate 1-phosphotransferase EC:2.7.1.11 | D-Fructose 6-phosphate + UTP → D-Fructose 1,6-bisphosphate + H+ + UDP | cytosol | - | k141_24_69 | -